One subsystem of Model Exported from COBRA Toolbox (emilpaulitz/PCM), a genome-scale metabolic model of an organism or community that the file does not name: 48 reactions and 16 genes.

1. ATP:L-aspartate 4-phosphotransferase, EC 2.7.2.4
   Adenosine 5-triphosphate + Aspartate + 69.1767 prot_G00388 -> Adenosine 5-diphosphate + Aspartyl-4-phosphate  (chloroplast)
   Genes: ATSah_0_1G37900

2. L-Aspartate-4-semialdehyde:NADP+ oxidoreductase (phosphorylating) (reversible), EC 1.2.1.11
   NADPH + H+, proton + Aspartyl-4-phosphate + 0.447002 prot_standard -> NADP+ + Orthophosphate + Aspartate 4-semialdehyde  (chloroplast)

3. L-Homoserine:NAD+ oxidoreductase (reversible), EC 1.1.1.3
   NADH + H+, proton + Aspartate 4-semialdehyde + 0.155842 prot_G00388 -> Homoserine + NAD+  (chloroplast)
   Genes: ATSah_0_1G37900

4. H-Ser kinase, EC 2.7.1.39
   Adenosine 5-triphosphate + Homoserine + 0.217177 prot_G00416 -> Adenosine 5-diphosphate + H+, proton + O-Phosphohomoserine  (chloroplast)
   Genes: ATSah_0_2G18750

5. L-Cysteine:2-oxoglutarate aminotransferase, EC 2.6.1.1
   alpha-Ketoglutarate, 2-Oxoglutarate + H+, proton + Cysteine + 0.0205236 prot_G00440 -> Glutamate + Mercaptopyruvate  (chloroplast)
   Genes: ATSah_0_2G23330

6. L-Cysteine:2-oxoglutarate aminotransferase (reversible), EC 2.6.1.1
   Glutamate + Mercaptopyruvate + 0.0205236 prot_G00440 -> alpha-Ketoglutarate, 2-Oxoglutarate + H+, proton + Cysteine  (chloroplast)
   Genes: ATSah_0_2G23330

7. L-Cysteine:2-oxoglutarate aminotransferase, EC 2.6.1.1
   alpha-Ketoglutarate, 2-Oxoglutarate + H+, proton + Cysteine + 0.020618 prot_G00974 -> Glutamate + Mercaptopyruvate  (chloroplast)
   Genes: ATSah_0_4G40260

8. L-Cysteine:2-oxoglutarate aminotransferase (reversible), EC 2.6.1.1
   Glutamate + Mercaptopyruvate + 0.020618 prot_G00974 -> alpha-Ketoglutarate, 2-Oxoglutarate + H+, proton + Cysteine  (chloroplast)
   Genes: ATSah_0_4G40260

9. 3-Phosphoserine:2-oxoglutarate aminotransferase, EC 2.6.1.52
   alpha-Ketoglutarate, 2-Oxoglutarate + O-Phosphoserine + 0.74799 prot_G00503 -> Glutamate + 3-Phosphohydroxypyruvate  (chloroplast)
   Genes: ATSah_0_2G19770

10. 3-Phosphoserine:2-oxoglutarate aminotransferase (reversible), EC 2.6.1.52
   Glutamate + 3-Phosphohydroxypyruvate + 0.74799 prot_G00503 -> alpha-Ketoglutarate, 2-Oxoglutarate + O-Phosphoserine  (chloroplast)
   Genes: ATSah_0_2G19770

11. 3-Phosphoserine:2-oxoglutarate aminotransferase, EC 2.6.1.52
   alpha-Ketoglutarate, 2-Oxoglutarate + O-Phosphoserine + 0.757722 prot_G01066 -> Glutamate + 3-Phosphohydroxypyruvate  (chloroplast)
   Genes: ATSah_0_4G43890

12. 3-Phosphoserine:2-oxoglutarate aminotransferase (reversible), EC 2.6.1.52
   Glutamate + 3-Phosphohydroxypyruvate + 0.757722 prot_G01066 -> alpha-Ketoglutarate, 2-Oxoglutarate + O-Phosphoserine  (chloroplast)
   Genes: ATSah_0_4G43890

13. O-phospho-L-serine:hydrogen-sulfide 2-amino-2-carboxyethyltransferase, EC 2.5.1.47
   H+, proton + O-Phosphoserine + Hydrosulfide + 0.0581953 prot_G00502 -> Orthophosphate + Cysteine  (chloroplast)
   Genes: ATSah_0_2G43920

14. CTH synthase, EC 2.5.1.48
   Cysteine + O-Phosphohomoserine + 0.114151 prot_G00869 -> Orthophosphate + Cystathionine  (chloroplast)
   Genes: ATSah_0_3G10130

15. L-serine hydro-lyase (adding homocysteine; L-cystathionine-forming) (reversible), EC 4.2.1.22
   H2O, water + Cystathionine + 0.447002 prot_standard -> Homocysteine + Serine  (chloroplast)
   Note: Evidence and GPR from Uniprot or BRENDA

16. L-serine hydro-lyase (adding homocysteine; L-cystathionine-forming), EC 4.2.1.22
   Homocysteine + Serine + 0.447002 prot_standard -> H2O, water + Cystathionine  (chloroplast)
   Note: Evidence and GPR from Uniprot or BRENDA

17. ATP:L-methionine S-adenosyltransferase, EC 2.5.1.6
   H2O, water + Adenosine 5-triphosphate + L-Methionine + 0.447002 prot_standard -> Orthophosphate + Diphosphate, Pyrophosphate + S-Adenosylmethionine  (chloroplast)
   Note: Evidence and GPR from Uniprot or BRENDA

18. S-adenosyl-L-homocysteine hydrolase, EC 3.13.2.1
   H2O, water + Adenosylhomocysteine + 0.447002 prot_standard -> Adenosine + Homocysteine  (chloroplast)
   Note: Evidence and GPR from Uniprot or BRENDA

19. 5-Methyltetrahydropteroyltri-L-glutamate:L-homocysteine S-methyltransferase, EC 2.1.1.14
   5-Methyltetrahydropteroyltri-L-glutamate + Homocysteine + 35.1556 prot_G01381 -> L-Methionine + Tetrahydropteroyltri-L-glutamate  (chloroplast)
   Genes: ATSah_0_5G28340

20. O-succinyl-L-homoserine succinate-lyase (deaminating; 2-oxobutanoate-forming), EC 2.5.1.48
   H2O, water + O-Succinyl-L-homoserine + 0.447002 prot_standard -> Succinate + 2-Oxobutanoate + Ammonia  (chloroplast)
   Note: Imported from aragem model, gpr from Uniprot

21. O-succinyl-L-homoserine succinate-lyase (adding cysteine) (reversible), EC 2.5.1.48
   Succinate + Cystathionine + 0.447002 prot_standard -> Cysteine + O-Succinyl-L-homoserine  (chloroplast)
   Note: Imported from aragem model, gpr from Uniprot

22. cysteine racemase, EC 5.1.1.10
   Cysteine + 0.447002 prot_standard -> D-Cysteine  (chloroplast)
   Note: Evidence and GPR from Uniprot or BRENDA

23. D-cysteine sulfide-lyase (deaminating; pyruvate-forming), EC 4.4.1.15
   H2O, water + D-Cysteine + 0.447002 prot_standard -> Pyruvate + H+, proton + Hydrosulfide + Ammonia  (chloroplast)
   Note: Imported from aragem model, gpr from Uniprot

24. O4-succinyl-L-homoserine:hydrogen sulfide S-(3-amino-3-carboxypropyl)transferase;, EC 2.5.1.48
   H+, proton + O-Succinyl-L-homoserine + Hydrosulfide + 0.447002 prot_standard -> Succinate + Homocysteine  (chloroplast)
   Note: Imported from aragem model, gpr from Uniprot

25. 3-Phospho-D-glycerate:NAD+ 2-oxidoreductase (reversible), EC 1.1.1.95
   NADH + H+, proton + 3-Phosphohydroxypyruvate + 0.00622252 prot_G00135 -> 3-Phosphoglycerate + NAD+  (chloroplast)
   Genes: ATSah_0_1G26390

26. 3-Phospho-D-glycerate:NAD+ 2-oxidoreductase, EC 1.1.1.95
   3-Phosphoglycerate + NAD+ + 0.103892 prot_G00135 -> NADH + H+, proton + 3-Phosphohydroxypyruvate  (chloroplast)
   Genes: ATSah_0_1G26390

27. 3-Phospho-D-glycerate:NAD+ 2-oxidoreductase (reversible), EC 1.1.1.95
   NADH + H+, proton + 3-Phosphohydroxypyruvate + 0.00581177 prot_G00946 -> 3-Phosphoglycerate + NAD+  (chloroplast)
   Genes: ATSah_0_3G28640

28. 3-Phospho-D-glycerate:NAD+ 2-oxidoreductase, EC 1.1.1.95
   3-Phosphoglycerate + NAD+ + 0.0970338 prot_G00946 -> NADH + H+, proton + 3-Phosphohydroxypyruvate  (chloroplast)
   Genes: ATSah_0_3G28640

29. 3-Phospho-D-glycerate:NAD+ 2-oxidoreductase (reversible), EC 1.1.1.95
   NADH + H+, proton + 3-Phosphohydroxypyruvate + 0.00591697 prot_G01026 -> 3-Phosphoglycerate + NAD+  (chloroplast)
   Genes: ATSah_0_4G42510

30. 3-Phospho-D-glycerate:NAD+ 2-oxidoreductase, EC 1.1.1.95
   3-Phosphoglycerate + NAD+ + 0.0987901 prot_G01026 -> NADH + H+, proton + 3-Phosphohydroxypyruvate  (chloroplast)
   Genes: ATSah_0_4G42510

31. L-Homoserine:NAD+ oxidoreductase (reversible), EC 1.1.1.3
   NADH + H+, proton + Aspartate 4-semialdehyde + 0.1574 prot_G01160 -> Homoserine + NAD+  (chloroplast)
   Genes: ATSah_0_4G27750

32. L-Homoserine:NAD+ oxidoreductase, EC 1.1.1.3
   Homoserine + NAD+ + 0.155842 prot_G00388 -> NADH + H+, proton + Aspartate 4-semialdehyde  (chloroplast)
   Genes: ATSah_0_1G37900

33. L-homoserine:NADP+ oxidoreductase (reversible), EC 1.1.1.3
   NADPH + H+, proton + Aspartate 4-semialdehyde + 0.155842 prot_G00388 -> NADP+ + Homoserine  (chloroplast)
   Genes: ATSah_0_1G37900

34. L-Homoserine:NAD+ oxidoreductase, EC 1.1.1.3
   Homoserine + NAD+ + 0.1574 prot_G01160 -> NADH + H+, proton + Aspartate 4-semialdehyde  (chloroplast)
   Genes: ATSah_0_4G27750

35. L-homoserine:NADP+ oxidoreductase (reversible), EC 1.1.1.3
   NADPH + H+, proton + Aspartate 4-semialdehyde + 0.1574 prot_G01160 -> NADP+ + Homoserine  (chloroplast)
   Genes: ATSah_0_4G27750

36. L-homoserine:NADP+ oxidoreductase, EC 1.1.1.3
   NADP+ + Homoserine + 0.155842 prot_G00388 -> NADPH + H+, proton + Aspartate 4-semialdehyde  (chloroplast)
   Genes: ATSah_0_1G37900

37. succinyl-CoA:L-homoserine O-succinyltransferase, EC 2.3.1.46
   H+, proton + Succinyl-CoA + Homoserine + 0.447002 prot_standard -> O-Succinyl-L-homoserine + CoA  (chloroplast)

38. succinyl-CoA:L-homoserine O-succinyltransferase (reversible), EC 2.3.1.46
   O-Succinyl-L-homoserine + CoA + 0.447002 prot_standard -> H+, proton + Succinyl-CoA + Homoserine  (chloroplast)

39. L-homoserine:NADP+ oxidoreductase, EC 1.1.1.3
   NADP+ + Homoserine + 0.1574 prot_G01160 -> NADPH + H+, proton + Aspartate 4-semialdehyde  (chloroplast)
   Genes: ATSah_0_4G27750

40. L-Aspartate-4-semialdehyde:NADP+ oxidoreductase (phosphorylating), EC 1.2.1.11
   NADP+ + Orthophosphate + Aspartate 4-semialdehyde + 0.447002 prot_standard -> NADPH + H+, proton + Aspartyl-4-phosphate  (chloroplast)

41. O-succinyl-L-homoserine succinate-lyase (adding cysteine), EC 2.5.1.48
   Cysteine + O-Succinyl-L-homoserine + 0.447002 prot_standard -> Succinate + Cystathionine  (chloroplast)
   Note: Imported from aragem model, gpr from Uniprot

42. O3-acetyl-L-serine:hydrogen-sulfide 2-amino-2-carboxyethyltransferase;, EC 2.5.1.47
   O-Acetyl-L-serine + Hydrosulfide + 0.0413889 prot_G00502 -> Acetate + Cysteine  (chloroplast)
   Genes: ATSah_0_2G43920

43. L-serine hydro-lyase, EC 4.3.1.17
   Serine + 0.447002 prot_standard -> H2O, water + Dehydroalanine  (chloroplast)
   Note: Evidence and GPR from Uniprot or BRENDA

44. 3-mercaptopyruvate:sulfide sulfurtransferase, EC 2.8.1.2
   Thioredoxin + Mercaptopyruvate + 0.447002 prot_standard -> Pyruvate + 2 H+, proton + Thioredoxin disulfide + Hydrosulfide  (chloroplast)
   Note: Evidence and GPR from Uniprot or BRENDA

45. ATP:L-aspartate 4-phosphotransferase, EC 2.7.2.4
   Adenosine 5-triphosphate + Aspartate + 42.631 prot_G00716 -> Adenosine 5-diphosphate + Aspartyl-4-phosphate  (chloroplast)
   Genes: ATSah_0_3G11090

46. ATP:L-aspartate 4-phosphotransferase, EC 2.7.2.4
   Adenosine 5-triphosphate + Aspartate + 69.8682 prot_G01160 -> Adenosine 5-diphosphate + Aspartyl-4-phosphate  (chloroplast)
   Genes: ATSah_0_4G27750

47. ATP:L-aspartate 4-phosphotransferase, EC 2.7.2.4
   Adenosine 5-triphosphate + Aspartate + 43.3834 prot_G01465 -> Adenosine 5-diphosphate + Aspartyl-4-phosphate  (chloroplast)
   Genes: ATSah_0_5G21110

48. O-acetyl-L-serine:thiosulfate 2-amino-2-carboxyethyltransferase, EC 2.5.1.144
   Thiosulfate + O-Acetyl-L-serine + 1.8657 prot_O22682 -> Acetate + H+, proton + S-Sulfo-L-cysteine  (chloroplast)
   Genes: At3g03630
   Note: Imported from aragem model, gpr from Uniprot

Genes: ATSah_0_3G10130, ATSah_0_2G18750, ATSah_0_1G37900, ATSah_0_3G11090, ATSah_0_4G27750, ATSah_0_5G21110, ATSah_0_2G23330, ATSah_0_4G40260, ATSah_0_2G43920, ATSah_0_1G26390, ATSah_0_3G28640, ATSah_0_4G42510, At3g03630, ATSah_0_2G19770, ATSah_0_4G43890, ATSah_0_5G28340

Subsystem: Cysteine and methionine metabolism